L-lyxose degradation in an organism or community that the file does not name
Subsystem of GCA_000828055.2 (dienerlab/2026_strain_course), a genome-scale metabolic model of an organism or community that the file does not name. It holds 5 reactions and 5 genes.

reaction | equation | compartment | EC | gene rule | PMID
ATP:L-xylulose 5-phosphotransferase | ATP + L-Lyxulose => H+ + ADP + L-Xylulose 5-phosphate | cytosol | 2.7.1.53 | CP010523_2_3730 | -
L-ribulose-5-phosphate 3-epimerase | L-ribulose-5-phosphate <=> L-Xylulose 5-phosphate | cytosol | 5.1.3.22 | CP010523_2_4654 | -
L-lyxose aldose-ketose-isomerase | L-Lyxulose <=> L-Lyxose | cytosol | 5.3.1.- | CP010523_2_4999 | -
L-ribulose-5-phosphate 4-epimerase | L-ribulose-5-phosphate <=> D-Xylulose5-phosphate | cytosol | 5.1.3.4 | CP010523_2_4314 or CP010523_2_4653 | -
ATP:3-dehydro-L-gulonate 6-phosphotransferase | ATP + 3-Dehydro-L-gulonate => H+ + ADP + 3-keto-L-gulonate-6-phosphate | cytosol | 2.7.1.53 | CP010523_2_3730 | -